One subsystem of iCN718 strain model 470.3349, a genome-scale metabolic model of Acinetobacter baumannii strain 470.3349: 11 reactions and 10 genes.

- H+ + 2 Pyruvate => (S)-2-Acetolactate + CO2 in the cytosol. Acetolactate synthase (EC 2.2.1.6), encoded by ABAYE2836 or (ABAYE3239 and ABAYE3240).
- 3-Methyl-2-oxobutanoate + H2O + 5,10-Methylenetetrahydrofolate => 2-Dehydropantoate + 5,6,7,8-Tetrahydrofolate in the cytosol. 3-methyl-2-oxobutanoate hydroxymethyltransferase (EC 2.1.2.11), encoded by ABAYE3175.
- 2-Dehydropantoate + H+ + Nicotinamide adenine dinucleotide phosphate - reduced => Nicotinamide adenine dinucleotide phosphate + (R)-Pantoate in the cytosol. 2-dehydropantoate 2-reductase (EC 1.1.1.169), encoded by ABAYE3238.
- Beta-Alanine + ATP C10H12N5O13P3 + (R)-Pantoate => AMP C10H12N5O7P + 2 H+ + (R)-Pantothenate + Diphosphate in the cytosol. Pantoate---beta-alanine ligase (EC 6.3.2.1), encoded by ABAYE3174.
- ATP C10H12N5O13P3 + (R)-Pantothenate => D-4'-Phosphopantothenate + ADP C10H12N5O10P2 + H+ in the cytosol. Pantothenate kinase (EC 2.7.1.33), encoded by ABAYE3016.
- D-4'-Phosphopantothenate + CTP C9H12N3O14P3 + L-Cysteine => N-((R)-4-Phosphopantothenoyl)-L-cysteine + CMP C9H12N3O8P + H+ + Diphosphate in the cytosol. Phosphopantothenate-cysteine ligase (EC 6.3.2.5), encoded by ABAYE0524.
- N-((R)-4-Phosphopantothenoyl)-L-cysteine + H+ => CO2 + Pantetheine 4'-phosphate in the cytosol. Phosphopantothenoylcysteine decarboxylase (EC 4.1.1.36), encoded by ABAYE0524.
- ATP C10H12N5O13P3 + H+ + Pantetheine 4'-phosphate => Dephospho-CoA + Diphosphate in the cytosol. Pantetheine-phosphate adenylyltransferase (EC 2.7.7.3), encoded by ABAYE2969.
- ATP C10H12N5O13P3 + Dephospho-CoA => ADP C10H12N5O10P2 + Coenzyme A + H+ in the cytosol. Dephospho-CoA kinase (EC 2.7.1.24), encoded by ABAYE3447.
- ATP C10H12N5O13P3 + N-Pantothenoylcysteine => N-((R)-4-Phosphopantothenoyl)-L-cysteine + ADP C10H12N5O10P2 + H+ in the cytosol. ATP:pantothenoyl-L-cysteine 4'-phosphotransferase (EC 2.7.1.33), encoded by ABAYE3016.
- ATP C10H12N5O13P3 + Pantetheine => ADP C10H12N5O10P2 + H+ + Pantetheine 4'-phosphate in the cytosol. ATP:pantetheine 4'-phosphotransferase (EC 2.7.1.33, 2.7.1.34), encoded by ABAYE3016.

Genes: ABAYE2836, ABAYE3239, ABAYE3240, ABAYE3175, ABAYE3238, ABAYE3174, ABAYE3016, ABAYE0524, ABAYE2969, ABAYE3447

Subsystem: Pantothenate and CoA biosynthesis